One subsystem of EMBL GEMs Lactobacillus rogosae ATCC 27753, a genome-scale metabolic model of Lactobacillus rogosae ATCC 27753: 3 reactions and 2 genes.
The model file names no subsystems; reactions are grouped by the subsystem or pathway that their identifiers have in BiGG, VMH, KEGG or MetaCyc, so a group may be only a fragment of its pathway.

1. Galactose 1 phosphate uridylyltransferase, EC 2.7.7.64
   Alpha-D-Galactose 1-phosphate + H+ + UTP <-> Diphosphate + UDPgalactose  (cytosol)
   Genes: WP_090139714.1

2. Beta-glucuronidase (tryptophanyl)
   H2O + Tryptophanyl-beta-D-glucuronide -> D-Glucuronate + H+ + L-Tryptophan  (cytosol)
   Genes: WP_022502167.1

3. Glucuronosyltransferase (tryptophanyl)
   L-Tryptophan + UDP-D-glucuronate <-> UDP + Tryptophanyl-beta-D-glucuronide  (cytosol)

Genes: WP_090139714.1, WP_022502167.1

Subsystem: Galactose metabolism